One subsystem of AGORA2 Alistipes nov ERR2221392, a genome-scale metabolic model of Alistipes nov ERR2221392, version 2.01: 180 reactions.

- meso-2,6-Diaminoheptanedioate [extracellular space] <=> meso-2,6-Diaminoheptanedioate [periplasm]. meso-2,6-Diaminoheptanedioate diffusion extracellular to periplasm, no gene assigned.
- meso-2,6-Diaminoheptanedioate [periplasm] + ATP [cytosol] + H2O [cytosol] => meso-2,6-Diaminoheptanedioate [cytosol] + ADP [cytosol] + H+ [cytosol] + phosphate [cytosol]. M-diaminopimelic acid ABC transport, periplasmatic, no gene assigned.
- 4-hydroxybenzoate [extracellular space] <=> 4-hydroxybenzoate [periplasm]. 4-hydroxybenzoate diffusion extracellular to periplasm, no gene assigned.
- 4-hydroxybenzoate [periplasm] + H+ [periplasm] <=> 4-hydroxybenzoate [cytosol] + H+ [cytosol]. 4-Hydroxybenzoate transport via proton symport, periplasmatic, no gene assigned.
- N-acetyl-D-glucosamine [extracellular space] <=> N-acetyl-D-glucosamine [periplasm]. N-acetyl-D-glucosamine diffusion extracellular to periplasm, no gene assigned.
- N-acetyl-D-glucosamine [periplasm] + Phosphoenolpyruvate [cytosol] => N-acetyl-D-glucosamine 6-phosphate(2-) [cytosol] + Pyruvate [cytosol]. N-Acetyl-D-glucosamine transport via PEP:Pyr PTS, periplasmatic, no gene assigned.
- Acetate [extracellular space] <=> Acetate [periplasm]. acetate diffusion extracellular to periplasm, no gene assigned.
- Acetate [periplasm] <=> Acetate [cytosol]. acetate transporter, periplasmatic, no gene assigned.
- Adenosine [extracellular space] <=> Adenosine [periplasm]. Adenosine diffusion extracellular to periplasm, no gene assigned.
- Adenosine [periplasm] + H+ [periplasm] <=> Adenosine [cytosol] + H+ [cytosol]. Adenosine Transport Cnt3, periplasmatic, no gene assigned.
- Adenosylcobalamin [extracellular space] <=> Adenosylcobalamin [periplasm]. Adenosylcobalamin diffusion extracellular to periplasm, no gene assigned.
- Adenosylcobalamin [periplasm] + ATP [cytosol] + H2O [cytosol] => Adenosylcobalamin [cytosol] + ADP [cytosol] + H+ [cytosol] + phosphate [cytosol]. Adenosylcobalamin transport via ABC system, periplasmatic, no gene assigned.
- Arbutin [extracellular space] <=> Arbutin [periplasm]. Arbutin diffusion extracellular to periplasm, no gene assigned.
- Arbutin [periplasm] + Phosphoenolpyruvate [cytosol] => Arbutin 6-phosphate [cytosol] + Pyruvate [cytosol]. arbutin transport via PEP:Pyr PTS, periplasmatic, no gene assigned.
- L-arginine [extracellular space] <=> L-arginine [periplasm]. L-arginine diffusion extracellular to periplasm, no gene assigned.
- L-arginine [periplasm] + H+ [periplasm] => L-arginine [cytosol] + H+ [cytosol]. L arginine transport in via proton symport, periplasmatic, no gene assigned.
- L-asparagine [extracellular space] <=> L-asparagine [periplasm]. L-asparagine diffusion extracellular to periplasm, no gene assigned.
- L-asparagine [periplasm] + H+ [periplasm] <=> L-asparagine [cytosol] + H+ [cytosol]. L-asparagine reversible transport via proton symport, periplasmatic, no gene assigned.
- Benzamide [periplasm] + H+ [periplasm] <=> Benzamide [cytosol] + H+ [cytosol]. Benzamide transport via proton symport, periplasm, no gene assigned.
- benzoate [cytosol] => benzoate [periplasm]. beta-glucuronidase reaction product export Benzoate, periplasmatic, no gene assigned.
- benzoate [extracellular space] <=> benzoate [periplasm]. benzoate diffusion extracellular to periplasm, no gene assigned.
- calcium(2+) [extracellular space] <=> calcium(2+) [periplasm]. calcium(2+) diffusion extracellular to periplasm (EC 3.6.3.8), no gene assigned.
- calcium(2+) [periplasm] + H+ [cytosol] => calcium(2+) [cytosol] + H+ [periplasm]. Calcium transport via proton antiport, irreversible, periplasmatic, no gene assigned.
- Cob(I)alamin [extracellular space] <=> Cob(I)alamin [periplasm]. Cob(I)alamin diffusion extracellular to periplasm, no gene assigned.
- ATP [cytosol] + Cob(I)alamin [periplasm] + H2O [cytosol] => ADP [cytosol] + Cob(I)alamin [cytosol] + H+ [cytosol] + phosphate [cytosol]. Cob(1)alamin transport via ABC system, periplasmatic (EC 3.6.3.33), no gene assigned.
- Cob(II)alamin [extracellular space] <=> Cob(II)alamin [periplasm]. Cob(II)alamin diffusion extracellular to periplasm, no gene assigned.
- ATP [cytosol] + Cob(II)alamin [periplasm] + H2O [cytosol] => ADP [cytosol] + Cob(II)alamin [cytosol] + H+ [cytosol] + phosphate [cytosol]. Cob(II)alamin transport via ABC system, periplasmatic, no gene assigned.
- ATP [cytosol] + Cadmium [cytosol] + H2O [cytosol] => ADP [cytosol] + Cadmium [periplasm] + H+ [cytosol] + phosphate [cytosol]. cadmium transport out via ABC system, periplasmatic, no gene assigned.
- Cadmium [extracellular space] <=> Cadmium [periplasm]. Cadmium diffusion extracellular to periplasm, no gene assigned.
- L-cysteinylglycine [extracellular space] <=> L-cysteinylglycine [periplasm]. L-cysteinylglycine diffusion extracellular to periplasm, no gene assigned.
- ATP [cytosol] + L-cysteinylglycine [periplasm] + H2O [cytosol] => ADP [cytosol] + L-cysteinylglycine [cytosol] + H+ [cytosol] + phosphate [cytosol]. L-cysteinylglycine transport via ABC system, periplasmatic, no gene assigned.
- Citrate [extracellular space] <=> Citrate [periplasm]. Citrate diffusion extracellular to periplasm, no gene assigned.
- ATP [cytosol] + 2 Citrate [periplasm] + Fe3+ [periplasm] + H2O [cytosol] => ADP [cytosol] + 2 Citrate [cytosol] + Fe3+ [cytosol] + H+ [cytosol] + phosphate [cytosol]. iron (III) dicitrate transport via ABC system, periplasmatic, no gene assigned.
- Chloride [extracellular space] <=> Chloride [periplasm]. Chloride diffusion extracellular to periplasm, no gene assigned.
- Chloride [periplasm] <=> Chloride [cytosol]. Major Facilitator(MFS) TCDB:2.A.1.14.6, periplasmatic, no gene assigned.
- CO2 [extracellular space] <=> CO2 [periplasm]. carbon dioxide diffusion extracellular to periplasm, no gene assigned.
- CO2 [periplasm] <=> CO2 [cytosol]. CO2 Transporter via Diffusion, periplasmatic, no gene assigned.
- Co2+ [extracellular space] <=> Co2+ [periplasm]. Co2+ diffusion extracellular to periplasm, no gene assigned.
- Co2+ [cytosol] <=> Co2+ [periplasm]. cobalt transport in/out via permease (no H+), periplasmatic, no gene assigned.
- chromate [cytosol] + H+ [periplasm] <=> chromate [periplasm] + H+ [cytosol]. chromate transport out via proton antiport, periplasmatic, no gene assigned.
- chromate [extracellular space] <=> chromate [periplasm]. chromate diffusion extracellular to periplasm, no gene assigned.
- Cu2+ [extracellular space] <=> Cu2+ [periplasm]. Cu2+ diffusion extracellular to periplasm, no gene assigned.
- ATP [cytosol] + Cu2+ [periplasm] + H2O [cytosol] => ADP [cytosol] + Cu2+ [cytosol] + H+ [cytosol] + phosphate [cytosol]. Copper transport via ABC system, periplasmatic, no gene assigned.
- ATP [cytosol] + Cu2+ [cytosol] + H2O [cytosol] => ADP [cytosol] + Cu2+ [periplasm] + H+ [cytosol] + phosphate [cytosol]. Copper export via ATPase, periplasmatic, no gene assigned.
- Cytidine [extracellular space] <=> Cytidine [periplasm]. Cytidine diffusion extracellular to periplasm, no gene assigned.
- Cytidine [periplasm] + H+ [periplasm] <=> Cytidine [cytosol] + H+ [cytosol]. Cytidine Transport in via Proton Symport, Reversible, periplasmatic, no gene assigned.
- 2-deoxyadenosine [extracellular space] <=> 2-deoxyadenosine [periplasm]. 2-deoxyadenosine diffusion extracellular to periplasm, no gene assigned.
- 2-deoxyadenosine [periplasm] + H+ [periplasm] <=> 2-deoxyadenosine [cytosol] + H+ [cytosol]. deoxyadenosine transport in via proton symport reversible, periplasmatic, no gene assigned.
- Deoxycytidine [extracellular space] <=> Deoxycytidine [periplasm]. Deoxycytidine diffusion extracellular to periplasm, no gene assigned.
- Deoxycytidine [periplasm] + H+ [periplasm] <=> Deoxycytidine [cytosol] + H+ [cytosol]. deoxycytidine transport in via proton symport reversible, periplasmatic, no gene assigned.
- Dextrin [extracellular space] <=> Dextrin [periplasm]. Dextrin diffusion extracellular to periplasm, no gene assigned.
- ATP [cytosol] + Dextrin [periplasm] + H2O [cytosol] => ADP [cytosol] + Dextrin [cytosol] + H+ [cytosol] + phosphate [cytosol]. Dextrin uptake via ABC transporter, periplasmatic, no gene assigned.
- Deoxyguanosine [extracellular space] <=> Deoxyguanosine [periplasm]. Deoxyguanosine diffusion extracellular to periplasm, no gene assigned.
- Deoxyguanosine [periplasm] + H+ [periplasm] => Deoxyguanosine [cytosol] + H+ [cytosol]. deoxyguanosine transport in via proton symport, periplasmatic, no gene assigned.
- Deoxyinosine [extracellular space] <=> Deoxyinosine [periplasm]. Deoxyinosine diffusion extracellular to periplasm, no gene assigned.
- Deoxyinosine [periplasm] + H+ [periplasm] => Deoxyinosine [cytosol] + H+ [cytosol]. deoxyinosine transport in via proton symport, periplasmatic, no gene assigned.
- Deoxyuridine [extracellular space] <=> Deoxyuridine [periplasm]. Deoxyuridine diffusion extracellular to periplasm, no gene assigned.
- Deoxyuridine [periplasm] + H+ [periplasm] => Deoxyuridine [cytosol] + H+ [cytosol]. deoxyuridine transport in via proton symport, periplasmatic, no gene assigned.
- Fe2+ [extracellular space] <=> Fe2+ [periplasm]. Fe2+ diffusion extracellular to periplasm, no gene assigned.
- ATP [cytosol] + Fe2+ [periplasm] + H2O [cytosol] => ADP [cytosol] + Fe2+ [cytosol] + H+ [cytosol] + phosphate [cytosol]. iron (II) transport via ABC system, periplasmatic, no gene assigned.
- Fe3+ [extracellular space] <=> Fe3+ [periplasm]. Fe3+ diffusion extracellular to periplasm, no gene assigned.
- ATP [cytosol] + Fe3+ [periplasm] + H2O [cytosol] => ADP [cytosol] + Fe3+ [cytosol] + H+ [cytosol] + phosphate [cytosol]. iron (III) transport via ABC system, periplasmatic (EC 3.6.3.30), no gene assigned.
- Folate [extracellular space] <=> Folate [periplasm]. Folate diffusion extracellular to periplasm, no gene assigned.
- Folate [periplasm] + H+ [periplasm] <=> Folate [cytosol] + H+ [cytosol]. FOLt, periplasmatic, no gene assigned.
- D-Fructose [extracellular space] <=> D-Fructose [periplasm]. D-Fructose diffusion extracellular to periplasm, no gene assigned.
- D-Fructose [periplasm] + Phosphoenolpyruvate [cytosol] => D-Fructose 1-phosphate [cytosol] + Pyruvate [cytosol]. D-fructose transport via PEP:Pyr PTS, periplasmatic, no gene assigned.
- Fumarate [extracellular space] <=> Fumarate [periplasm]. Fumarate diffusion extracellular to periplasm, no gene assigned.
- Fumarate [periplasm] + H+ [periplasm] => Fumarate [cytosol] + H+ [cytosol]. fumarate irreversible transport via symport, periplasmatic, no gene assigned.
- galactitol [extracellular space] <=> galactitol [periplasm]. galactitol diffusion extracellular to periplasm, no gene assigned.
- galactitol [periplasm] + Phosphoenolpyruvate [cytosol] => Galactitol 1-phosphate [cytosol] + Pyruvate [cytosol]. Galactitol transport via PEP:Pyr PTS, periplasmatic, no gene assigned.
- D-Glucosamine [extracellular space] <=> D-Glucosamine [periplasm]. D-Glucosamine diffusion extracellular to periplasm, no gene assigned.
- D-Glucosamine [periplasm] + Phosphoenolpyruvate [cytosol] => D-Glucosamine 6-phosphate [cytosol] + Pyruvate [cytosol]. D-glucosamine transport via PEP:Pyr PTS, periplasmatic, no gene assigned.
- D-glucose [extracellular space] <=> D-glucose [periplasm]. D-glucose diffusion extracellular to periplasm, no gene assigned.
- D-glucose [periplasm] + Phosphoenolpyruvate [cytosol] => D-Glucose 6-phosphate [cytosol] + Pyruvate [cytosol]. D-glucose transport via PEP:Pyr PTS, periplasmatic, no gene assigned.
- L-glutamate [extracellular space] <=> L-glutamate [periplasm]. L-glutamate diffusion extracellular to periplasm, no gene assigned.
- L-glutamate [periplasm] + H+ [periplasm] <=> L-glutamate [cytosol] + H+ [cytosol]. L-glutamate transport via proton symport, reversible, periplasmatic, no gene assigned.
- L-glutamate [periplasm] + Sodium [periplasm] => L-glutamate [cytosol] + Sodium [cytosol]. Major Facilitator (Mfs) Tcdb:2.A.18.6.3, periplasmatic, no gene assigned.
- Guanosine [extracellular space] <=> Guanosine [periplasm]. Guanosine diffusion extracellular to periplasm, no gene assigned.
- Guanosine [periplasm] + H+ [periplasm] <=> Guanosine [cytosol] + H+ [cytosol]. Guanosine Transport in via Proton Symport Reversible, periplasmatic, no gene assigned.
- Oxidized glutathione [extracellular space] <=> Oxidized glutathione [periplasm]. Oxidized glutathione diffusion extracellular to periplasm, no gene assigned.
- Oxidized glutathione [periplasm] => Oxidized glutathione [cytosol]. oxidized glutathione irreversible uniport, periplasmatic, no gene assigned.
- H2O [extracellular space] <=> H2O [periplasm]. Water diffusion extracellular to periplasm, no gene assigned.
- H2O [periplasm] <=> H2O [cytosol]. H2O Transport via Diffusion, periplasmatic, no gene assigned.
- ATP [cytosol] + H2O [cytosol] + Hg2+ [cytosol] => ADP [cytosol] + H+ [cytosol] + Hg2+ [periplasm] + phosphate [cytosol]. Mercury (Hg+2) ABC transporter, periplasmatic, no gene assigned.
- Hg2+ [extracellular space] <=> Hg2+ [periplasm]. Hg2+ diffusion extracellular to periplasm, no gene assigned.
- L-histidine [extracellular space] <=> L-histidine [periplasm]. L-histidine diffusion extracellular to periplasm, no gene assigned.
- H+ [periplasm] + L-histidine [periplasm] <=> H+ [cytosol] + L-histidine [cytosol]. L-histidine reversible transport via proton symport, periplasmatic, no gene assigned.
- H+ [extracellular space] <=> H+ [periplasm]. proton diffusion extracellular to periplasm, no gene assigned.
- L-isoleucine [extracellular space] <=> L-isoleucine [periplasm]. L-isoleucine diffusion extracellular to periplasm, no gene assigned.
- H+ [periplasm] + L-isoleucine [periplasm] <=> H+ [cytosol] + L-isoleucine [cytosol]. L-isoleucine reversible transport via proton symport, periplasmatic, no gene assigned.
- Indole [extracellular space] <=> Indole [periplasm]. Indole diffusion extracellular to periplasm, no gene assigned.
- H+ [periplasm] + Indole [periplasm] <=> H+ [cytosol] + Indole [cytosol]. Indole transport via proton symport, reversible, periplasmatic, no gene assigned.
- Inosine [extracellular space] <=> Inosine [periplasm]. Inosine diffusion extracellular to periplasm, no gene assigned.
- H+ [periplasm] + Inosine [periplasm] <=> H+ [cytosol] + Inosine [cytosol]. Inosine Transport in via Proton Symport, Reversible, periplasmatic, no gene assigned.
- potassium [extracellular space] <=> potassium [periplasm]. potassium diffusion extracellular to periplasm, no gene assigned.
- potassium [periplasm] <=> potassium [cytosol]. potassium transport via uniport reversible (facilitated diffusion), periplasmatic, no gene assigned.
- H+ [periplasm] + potassium [cytosol] => H+ [cytosol] + potassium [periplasm]. potassium proton antiporter irreversible, periplasmatic, no gene assigned.
- L-leucine [extracellular space] <=> L-leucine [periplasm]. L-leucine diffusion extracellular to periplasm, no gene assigned.
- H+ [periplasm] + L-leucine [periplasm] <=> H+ [cytosol] + L-leucine [cytosol]. L-leucine reversible transport via proton symport, periplasmatic, no gene assigned.
- L-lysine [extracellular space] <=> L-lysine [periplasm]. L-lysine diffusion extracellular to periplasm, no gene assigned.
- H+ [periplasm] + L-lysine [periplasm] <=> H+ [cytosol] + L-lysine [cytosol]. L-lysine reversible transport via proton symport, periplasmatic, no gene assigned.
- Maltose [extracellular space] <=> Maltose [periplasm]. Maltose diffusion extracellular to periplasm, no gene assigned.
- Maltose [periplasm] + Phosphoenolpyruvate [cytosol] => Maltose 6-phosphate [cytosol] + Pyruvate [cytosol]. maltose transport via PEP:Pyr PTS, periplasmatic, no gene assigned.
- D-Mannose [extracellular space] <=> D-Mannose [periplasm]. D-Mannose diffusion extracellular to periplasm, no gene assigned.
- D-Mannose [periplasm] + Phosphoenolpyruvate [cytosol] => D-Mannose 6-phosphate [cytosol] + Pyruvate [cytosol]. D-mannose transport via PEP:Pyr PTS, periplasmatic, no gene assigned.
- L-methionine [extracellular space] <=> L-methionine [periplasm]. L-methionine diffusion extracellular to periplasm, no gene assigned.
- H+ [periplasm] + L-methionine [periplasm] <=> H+ [cytosol] + L-methionine [cytosol]. L-methionine reversible transport via proton symport, periplasmatic, no gene assigned.
- magnesium [extracellular space] <=> magnesium [periplasm]. magnesium diffusion extracellular to periplasm, no gene assigned.
- ATP [cytosol] + H2O [cytosol] + magnesium [periplasm] => ADP [cytosol] + H+ [cytosol] + magnesium [cytosol] + phosphate [cytosol]. magnesium transport via ABC system, periplasmatic, no gene assigned.
- magnesium [cytosol] <=> magnesium [periplasm]. magnesium transport in/out via permease (no H+), periplasmatic, no gene assigned.
- Mn2+ [extracellular space] <=> Mn2+ [periplasm]. Mn2+ diffusion extracellular to periplasm, no gene assigned.
- H+ [periplasm] + Mn2+ [periplasm] => H+ [cytosol] + Mn2+ [cytosol]. manganese transport in via proton symport, periplasmatic, no gene assigned.
- D-Mannitol [extracellular space] <=> D-Mannitol [periplasm]. D-Mannitol diffusion extracellular to periplasm, no gene assigned.
- D-Mannitol [periplasm] + Phosphoenolpyruvate [cytosol] => D-Mannitol 1-phosphate [cytosol] + Pyruvate [cytosol]. mannitol transport via PEP:Pyr PTS, periplasmatic, no gene assigned.
- Menaquinone 7 [extracellular space] <=> Menaquinone 7 [periplasm]. Menaquinone 7 diffusion extracellular to periplasm, no gene assigned.
- Menaquinone 7 [periplasm] => Menaquinone 7 [cytosol]. Menaquinone secretion (menaquinone 7), periplasmatic, no gene assigned.
- Sodium [extracellular space] <=> Sodium [periplasm]. Sodium diffusion extracellular to periplasm, no gene assigned.
- H+ [cytosol] + Nicotinate [cytosol] <=> H+ [periplasm] + Nicotinate [periplasm]. Nicotinic acid transport by proton symport reversible, periplasmatic, no gene assigned.
- Nicotinate [extracellular space] <=> Nicotinate [periplasm]. Nicotinate diffusion extracellular to periplasm, no gene assigned.
- H+ [periplasm] + Sodium [cytosol] <=> H+ [cytosol] + Sodium [periplasm]. Sodium Proton Antiporter (H:Na Is 1:1), periplasmatic, no gene assigned.
- Ammonium [periplasm] <=> Ammonium [cytosol]. Transport of Ammonium ion, periplasmatic, no gene assigned.
- Ammonium [extracellular space] <=> Ammonium [periplasm]. Ammonium diffusion extracellular to periplasm, no gene assigned.
- O2 [periplasm] => O2 [cytosol]. O2 transport in via diffusion, periplasmatic, no gene assigned.
- O2 [extracellular space] <=> O2 [periplasm]. O2 diffusion extracellular to periplasm, no gene assigned.
- octadecanoate (n-C18:0) [extracellular space] <=> octadecanoate (n-C18:0) [periplasm]. octadecanoate (n-C18:0) diffusion extracellular to periplasm, no gene assigned.
- H+ [periplasm] + octadecanoate (n-C18:0) [periplasm] => H+ [cytosol] + octadecanoate (n-C18:0) [cytosol]. Octadecanoate transport via proton symport, periplasmatic, no gene assigned.
- Lead [extracellular space] <=> Lead [periplasm]. Lead diffusion extracellular to periplasm, no gene assigned.
- ATP [cytosol] + H2O [cytosol] + Lead [cytosol] => ADP [cytosol] + H+ [cytosol] + Lead [periplasm] + phosphate [cytosol]. Lead (Pb+2) ABC transporter, periplasmatic, no gene assigned.
- Protoheme [extracellular space] <=> Protoheme [periplasm]. Protoheme diffusion extracellular to periplasm, no gene assigned.
- ATP [cytosol] + H2O [cytosol] + Protoheme [periplasm] => ADP [cytosol] + H+ [cytosol] + Protoheme [cytosol] + phosphate [cytosol]. Heme transport via ABC system, periplasmatic, no gene assigned.
- L-phenylalanine [extracellular space] <=> L-phenylalanine [periplasm]. L-phenylalanine diffusion extracellular to periplasm, no gene assigned.
- H+ [periplasm] + L-phenylalanine [periplasm] <=> H+ [cytosol] + L-phenylalanine [cytosol]. L-phenylalanine reversible transport via proton symport, periplasmatic, no gene assigned.
- H+ [periplasm] + phosphate [periplasm] <=> H+ [cytosol] + phosphate [cytosol]. Transport of Orthophosphate, periplasmatic, no gene assigned.
- phosphate [extracellular space] <=> phosphate [periplasm]. hydrogenphosphate diffusion extracellular to periplasm, no gene assigned.
- (R)-Pantothenate [extracellular space] <=> (R)-Pantothenate [periplasm]. (R)-Pantothenate diffusion extracellular to periplasm, no gene assigned.
- ATP [cytosol] + H2O [cytosol] + (R)-Pantothenate [periplasm] => ADP [cytosol] + H+ [cytosol] + phosphate [cytosol] + (R)-Pantothenate [cytosol]. Pantothenate transport via ECF transporter, periplasmatic, no gene assigned.
- H+ [cytosol] + Diphosphate [cytosol] => H+ [periplasm] + Diphosphate [periplasm]. Diphosphate export via proton symport, periplasmatic, no gene assigned.
- Diphosphate [extracellular space] <=> Diphosphate [periplasm]. Diphosphate diffusion extracellular to periplasm, no gene assigned.
- L-proline [extracellular space] <=> L-proline [periplasm]. L-proline diffusion extracellular to periplasm, no gene assigned.
- H+ [periplasm] + L-proline [periplasm] <=> H+ [cytosol] + L-proline [cytosol]. L-Proline Reversible Transport via Proton Symport, periplasmatic, no gene assigned.
- Riboflavin [extracellular space] <=> Riboflavin [periplasm]. Riboflavin diffusion extracellular to periplasm, no gene assigned.
- H+ [periplasm] + Riboflavin [periplasm] <=> H+ [cytosol] + Riboflavin [cytosol]. riboflavin transport in via proton symport reversible, periplasmatic, no gene assigned.
- Salicin [extracellular space] <=> Salicin [periplasm]. Salicin diffusion extracellular to periplasm, no gene assigned.
- Phosphoenolpyruvate [cytosol] + Salicin [periplasm] => Pyruvate [cytosol] + Salicin 6-phosphate [cytosol]. salicin transport via PEP:Pyr PTS, periplasmatic, no gene assigned.
- D-glucitol [extracellular space] <=> D-glucitol [periplasm]. D-glucitol diffusion extracellular to periplasm, no gene assigned.
- Phosphoenolpyruvate [cytosol] + D-glucitol [periplasm] => Pyruvate [cytosol] + D-Sorbitol 6-phosphate [cytosol]. D sorbitol transport via PEPPyr PTS, periplasmatic, no gene assigned.
- L-serine [extracellular space] <=> L-serine [periplasm]. L-serine diffusion extracellular to periplasm, no gene assigned.
- H+ [periplasm] + L-serine [periplasm] <=> H+ [cytosol] + L-serine [cytosol]. L-serine reversible transport via proton symport, periplasmatic, no gene assigned.
- Siroheme [extracellular space] <=> Siroheme [periplasm]. Siroheme diffusion extracellular to periplasm, no gene assigned.
- ATP [cytosol] + H2O [cytosol] + Siroheme [periplasm] => ADP [cytosol] + H+ [cytosol] + phosphate [cytosol] + Siroheme [cytosol]. Siroheme transport via ABC system, periplasmatic, no gene assigned.
- sulfate [extracellular space] <=> sulfate [periplasm]. sulfate diffusion extracellular to periplasm, no gene assigned.
- H+ [periplasm] + sulfate [periplasm] <=> H+ [cytosol] + sulfate [cytosol]. sulfate transport in via proton symport, periplasmatic, no gene assigned.
- Spermidine [extracellular space] <=> Spermidine [periplasm]. Spermidine diffusion extracellular to periplasm, no gene assigned.
- ATP [cytosol] + H2O [cytosol] + Spermidine [periplasm] => ADP [cytosol] + H+ [cytosol] + phosphate [cytosol] + Spermidine [cytosol]. spermidine transport via ABC system, periplasmatic (EC 3.6.3.31), no gene assigned.
- Succinate [extracellular space] <=> Succinate [periplasm]. Succinate diffusion extracellular to periplasm, no gene assigned.
- H+ [periplasm] + Succinate [periplasm] <=> H+ [cytosol] + Succinate [cytosol]. succinate transport via proton symport, periplasmatic, no gene assigned.
- Sucrose [extracellular space] <=> Sucrose [periplasm]. Sucrose diffusion extracellular to periplasm, no gene assigned.
- Phosphoenolpyruvate [cytosol] + Sucrose [periplasm] => Pyruvate [cytosol] + Sucrose 6-phosphate [cytosol]. sucrose transport via PEP:Pyr PTS, periplasmatic, no gene assigned.
- Thiamin [extracellular space] <=> Thiamin [periplasm]. Thiamin diffusion extracellular to periplasm, no gene assigned.
- ATP [cytosol] + H2O [cytosol] + Thiamin [periplasm] => ADP [cytosol] + H+ [cytosol] + phosphate [cytosol] + Thiamin [cytosol]. thiamine transport via ABC system, periplasmatic, no gene assigned.
- L-threonine [extracellular space] <=> L-threonine [periplasm]. L-threonine diffusion extracellular to periplasm, no gene assigned.
- H+ [periplasm] + L-threonine [periplasm] <=> H+ [cytosol] + L-threonine [cytosol]. L-threonine reversible transport via proton symport, periplasmatic, no gene assigned.
- Thymidine [extracellular space] <=> Thymidine [periplasm]. Thymidine diffusion extracellular to periplasm, no gene assigned.
- H+ [periplasm] + Thymidine [periplasm] <=> H+ [cytosol] + Thymidine [cytosol]. Thymidine Transport in via Proton Symport Reversible, periplasmatic, no gene assigned.
- Trehalose [extracellular space] <=> Trehalose [periplasm]. Trehalose diffusion extracellular to periplasm, no gene assigned.
- Phosphoenolpyruvate [cytosol] + Trehalose [periplasm] => Pyruvate [cytosol] + alpha,alpha-Trehalose 6-phosphate [cytosol]. trehalose transport via PEP:Pyr PTS, periplasmatic (EC 2.7.1.69), no gene assigned.
- L-tryptophan [extracellular space] <=> L-tryptophan [periplasm]. L-tryptophan diffusion extracellular to periplasm, no gene assigned.
- H+ [periplasm] + L-tryptophan [periplasm] <=> H+ [cytosol] + L-tryptophan [cytosol]. L-tryptophan reversible transport via proton symport, periplasmatic, no gene assigned.
- tetradecanoate (n-C14:0) [extracellular space] <=> tetradecanoate (n-C14:0) [periplasm]. tetradecanoate (n-C14:0) diffusion extracellular to periplasm, no gene assigned.
- H+ [periplasm] + tetradecanoate (n-C14:0) [periplasm] => H+ [cytosol] + tetradecanoate (n-C14:0) [cytosol]. Tetradecanoate transport via proton symport, periplasmatic, no gene assigned.
- L-tyrosine [extracellular space] <=> L-tyrosine [periplasm]. L-tyrosine diffusion extracellular to periplasm, no gene assigned.
- H+ [periplasm] + L-tyrosine [periplasm] <=> H+ [cytosol] + L-tyrosine [cytosol]. L-tyrosine reversible transport via proton symport, periplasmatic, no gene assigned.
- Urea [extracellular space] <=> Urea [periplasm]. Urea diffusion extracellular to periplasm, no gene assigned.
- Urea [periplasm] <=> Urea [cytosol]. Urea Transport via Facilitate Diffusion, periplasmatic, no gene assigned.
- Uridine [extracellular space] <=> Uridine [periplasm]. Uridine diffusion extracellular to periplasm, no gene assigned.
- H+ [periplasm] + Uridine [periplasm] <=> H+ [cytosol] + Uridine [cytosol]. Uridine Transport in via Proton Symport Reversible, periplasmatic, no gene assigned.
- L-valine [extracellular space] <=> L-valine [periplasm]. L-valine diffusion extracellular to periplasm, no gene assigned.
- H+ [periplasm] + L-valine [periplasm] <=> H+ [cytosol] + L-valine [cytosol]. L-valine reversible transport via proton symport, periplasmatic, no gene assigned.
- Zinc [extracellular space] <=> Zinc [periplasm]. Zinc diffusion extracellular to periplasm, no gene assigned.
- ATP [cytosol] + H2O [cytosol] + Zinc [periplasm] => ADP [cytosol] + H+ [cytosol] + phosphate [cytosol] + Zinc [cytosol]. zinc transport via ABC system, periplasmatic (EC 3.6.3.5), no gene assigned.

Subsystem: Transport, periplasmatic